Fructose and mannose metabolism in Saccharomyces cerevisiae S288C
Subsystem of The Consensus Genome-Scale Metabolic Model of Yeast (SystemsBioinformatics/pub-data), a genome-scale metabolic model of Saccharomyces cerevisiae S288C. It holds 18 reactions and 21 genes.

reaction | equation | compartment | EC | gene rule | PMID
FBA2: D-fructose 1-phosphate D-glyceraldehyde-3-phosphate-lyase | D-fructose 1-phosphate <=> D-glyceraldehyde + dihydroxyacetone phosphate | cytoplasm | 4.1.2.13 | FBA1 [YKL060C] | -
FBA: fructose-bisphosphate aldolase | D-fructose 1,6-bisphosphate <=> dihydroxyacetone phosphate + glyceraldehyde 3-phosphate | cytoplasm | 4.1.2.13 | FBA1 [YKL060C] | -
FBA3: sedoheptulose 1,7-bisphosphate D-glyceraldehyde-3-phosphate-lyase | sedoheptulose 1,7-bisphosphate <=> D-erythrose 4-phosphate + dihydroxyacetone phosphate | cytoplasm | 4.1.2.13 | FBA1 [YKL060C] | -
TPI: triose-phosphate isomerase | dihydroxyacetone phosphate <=> glyceraldehyde 3-phosphate | cytoplasm | 5.3.1.1 | TPI1 [YDR050C] | -
SBTD_D2: D-sorbitol dehydrogenase (D-fructose producing) | D-glucitol + NAD => D-fructose + H+ + NADH | cytoplasm | 1.1.1.14 | SOR2 [YDL246C] or SOR1 [YJR159W] | -
HEX7: hexokinase (D-fructose:ATP) | ATP + D-fructose => ADP + D-fructose 6-phosphate + H+ | cytoplasm | 2.7.1.1 | NGK1 [YLR446W] or HXK1 [YFR053C] or HXK2 [YGL253W] | -
PFK26: 6-phosphofructo-2-kinase | ATP + D-fructose 6-phosphate => ADP + beta-D-fructose 2,6-bisphosphate + H+ | cytoplasm | 2.7.1.105 | PFK26 [YIL107C] or PFK27 [YOL136C] | -
FBP26: fructose-2,6-bisphosphate 2-phosphatase | beta-D-fructose 2,6-bisphosphate + H2O => D-fructose 6-phosphate + phosphate | cytoplasm | 3.1.3.46 | YLR345W or FBP26 [YJL155C] | -
MAN6PI: mannose-6-phosphate isomerase | D-mannose 6-phosphate <=> D-fructose 6-phosphate | cytoplasm | 5.3.1.8 | PMI40 [YER003C] | -
PFK: phosphofructokinase | ATP + D-fructose 6-phosphate => ADP + D-fructose 1,6-bisphosphate + H+ | cytoplasm | 2.7.1.11 | PFK2 [YMR205C] or (PFK1 [YGR240C] and PFK2 [YMR205C]) | -
FBP: fructose-bisphosphatase | D-fructose 1,6-bisphosphate + H2O => D-fructose 6-phosphate + phosphate | cytoplasm | 3.1.3.11 | FBP1 [YLR377C] | -
DHAK: dihydroxyacetone kinase | ATP + glycerone => ADP + dihydroxyacetone phosphate + H+ | cytoplasm | 2.7.1.28, 2.7.1.29 | DAK2 [YFL053W] or DAK1 [YML070W] | -
HEX1: hexokinase (D-glucose:ATP) | ATP + D-glucose => ADP + D-glucose 6-phosphate + H+ | cytoplasm | 2.7.1.1, 2.7.1.2 | NGK1 [YLR446W] or GLK1 [YCL040W] or HXK1 [YFR053C] or HXK2 [YGL253W] or EMI2 [YDR516C] | -
HEX4: hexokinase (D-mannose:ATP) | ATP + D-mannose => ADP + D-mannose 6-phosphate + H+ | cytoplasm | 2.7.1.1 | NGK1 [YLR446W] or HXK1 [YFR053C] or HXK2 [YGL253W] | -
PMANM: phosphomannomutase | D-mannose 1-phosphate <=> D-mannose 6-phosphate | cytoplasm | 5.4.2.8 | SEC53 [YFL045C] | -
SBTD_L: L-sorbitol dehydrogenase (L-sorbose-producing) | L-glucitol + NAD => H+ + L-sorbose + NADH | cytoplasm | 1.1.1.14 | SOR1 [YJR159W] | -
MAN1PT: mannose-1-phosphate guanylyltransferase | D-mannose 1-phosphate + GTP + H+ => diphosphate + GDP-alpha-D-mannose | cytoplasm | 2.7.7.13 | PSA1 [YDL055C] | -
PFK_3: phosphofructokinase (s7p) | ATP + sedoheptulose 7-phosphate => ADP + H+ + sedoheptulose 1,7-bisphosphate | cytoplasm | 2.7.1.11 | PFK2 [YMR205C] or (PFK1 [YGR240C] and PFK2 [YMR205C]) | -

Genes: PFK26, PFK27, FBA1, SOR2, SOR1, DAK2, DAK1, YLR345W, FBP26, FBP1, NGK1, HXK1, HXK2, GLK1, EMI2, PSA1, PMI40, PFK2, PFK1, SEC53, TPI1